The Consensus Genome-Scale Metabolic Model of Yeast (hongzhonglu/digital_cell_course): Pyrimidine metabolism
Organism: Saccharomyces cerevisiae S288C
32 reactions and 26 genes.

reaction | equation | compartment | EC | gene rule | PMID
carbamoyl-phosphate synthase (glutamine-hydrolysing) | 2 ATP + bicarbonate + H2O + L-glutamine => 2 ADP + carbamoyl phosphate + 2 H+ + L-glutamate + phosphate | cytoplasm | 2.1.3.2, 6.3.5.5 | URA2 and CPA2 and CPA1 | -
aspartate carbamoyltransferase | carbamoyl phosphate + L-aspartate => H+ + N-carbamoyl-L-aspartate + phosphate | cytoplasm | 2.1.3.2, 6.3.5.5 | URA2 | -
dihydroorotase | (S)-dihydroorotate + H2O <=> H+ + N-carbamoyl-L-aspartate | cytoplasm | 3.5.2.3 | URA4 | 2897615
dCMP deaminase | dCMP + H+ + H2O <=> ammonium + dUMP | cytoplasm | 3.5.4.12 | DCD1 | -
thymidylate synthase | 5,10-methylenetetrahydrofolate + dUMP => dihydrofolic acid + dTMP | cytoplasm | 2.1.1.45 | CDC21 | -
5'-nucleotidase (dUMP) | dUMP + H2O => 2'-deoxyuridine + phosphate | cytoplasm | - | - | -
deoxyuridine kinase (ATP:deoxyuridine) | 2'-deoxyuridine + ATP => ADP + dUMP + H+ | cytoplasm | - | - | -
dihydoorotic acid dehydrogenase | (S)-dihydroorotate + fumarate => orotate + succinate | cytoplasm | 1.3.98.1 | URA1 | 1409592
orotate phosphoribosyltransferase | diphosphate + orotidine 5'-(dihydrogen phosphate) <=> orotate + PRPP | cytoplasm | 2.4.2.10 | URA5 or URA10 | -
nucleoside-diphosphate kinase (ATP:UDP) | ATP + UDP => ADP + UTP | cytoplasm | 2.7.4.6 | YNK1 | -
CTP synthase (NH3) | ammonium + ATP + UTP => ADP + CTP + 2 H+ + phosphate | cytoplasm | 6.3.4.2 | URA7 or URA8 | -
ribonucleoside-triphosphate reductase (CTP) | CTP + H+ + TRX1 => dCTP + H2O + TRX1 disulphide | cytoplasm | - | TRX2 | -
ribonucleoside-triphosphate reductase (UTP) | H+ + UTP + TRX1 => dUTP + H2O + TRX1 disulphide | cytoplasm | - | TRX2 | -
dUTP diphosphatase | dUTP + H2O => diphosphate + dUMP + H+ | cytoplasm | 3.6.1.23 | HAM1 or DUT1 | -
orotidine-5'-phosphate decarboxylase | H+ + orotidine 5'-(dihydrogen phosphate) => CO2 + UMP | cytoplasm | 4.1.1.23 | URA3 | -
UMP kinase | ATP + UMP => ADP + UDP | cytoplasm | 2.7.4.14 | URA6 | -
ribonucleotide reductase | CDP + H+ + TRX1 => dCDP + H2O + TRX1 disulphide | nucleus | 1.17.4.1 | RNR1 or RNR4 or RNR3 or RNR2 | -
CMP nucleosidase | CMP + H2O => cytosine + ribose-5-phosphate | cytoplasm | - | - | -
cytosine deaminase | cytosine + H+ + H2O => ammonium + uracil | cytoplasm | 3.5.4.1 | FCY1 | -
yUMP synthetase | ribose-5-phosphate + uracil <=> H2O + pseudouridine 5'-phosphate | cytoplasm | 5.4.99.-, 5.4.99.25, 5.4.99.44, 5.4.99.45 | DEG1 or PUS2 or PUS4 or PUS1 | -
pyrimidine-nucleoside phosphorylase (uracil) | phosphate + uridine <=> alpha-D-ribose 1-phosphate(2-) + uracil | cytoplasm | - | - | -
cytidylate kinase (CMP) | ATP + CMP => ADP + CDP | cytoplasm | - | URA6 | -
nucleoside diphosphate kinase | ATP + CDP => ADP + CTP | cytoplasm | 2.7.4.6 | YNK1 | -
ribonucleotide reductase | CDP + H+ + TRX1 => dCDP + H2O + TRX1 disulphide | cytoplasm | 1.17.4.1 | RNR1 or RNR4 or RNR3 or RNR2 | -
cytidylate kinase (dCMP) | ATP + dCMP <=> ADP + dCDP | cytoplasm | - | URA6 | -
alkaline phosphatase | H2O + uridine 2'-phosphate => phosphate + uridine | cytoplasm | 3.1.3.- | - | -
Uridine 3'-monophosphate phosphohydrolase | H2O + 3'-UMP => phosphate + uridine | cytoplasm | 3.1.3.6 | - | -
alkaline phosphatase | H2O + cytidine 2'-phosphate => cytidine + phosphate | cytoplasm | 3.1.3.- | - | -
deoxynucleotide 3'-phosphatase | H2O + thymidine 3'-monophosphate => phosphate + thymidine | cytoplasm | 3.1.3.34 | - | -
thymidine kinase (ATP:thymidine) | ATP + thymidine => ADP + dTMP + H+ | cytoplasm | - | - | -
nucleotide-specific phosphatase (thymidine 5'-monophosphate) | H2O + thymidine 5'-monophosphate => phosphate + thymidine | cytoplasm | - | - | -
5-methylcytosine deaminase | H+ + H2O + 5-methylcytosine => ammonium + thymine | cytoplasm | 3.5.4.1 | FCY1 | -

Genes: URA2, CPA2, CPA1, URA7, URA8, FCY1, DCD1, URA4, HAM1, DUT1, URA1, YNK1, URA5, URA10, URA3, TRX2, RNR1, RNR4, RNR3, RNR2, CDC21, URA6, DEG1, PUS2, PUS4, PUS1